A KEGG organism pathway
Organism: Equus caballus (horse) (Eukaryotes > Animals > Mammals > Perissodactyla) (part 1 of 2)
Derived from the reference map by orthology, which does not show that the pathway is active here.

## Reaction sequence 1
1. Acetyl-[acyl-carrier protein] + Malonyl-[acyl-carrier protein] => Acetoacetyl-[acp]. Acetyl-[acyl-carrier protein] + Malonyl-[acyl-carrier protein] <=> Acetoacetyl-[acp] + CO2 + Acyl-carrier protein (R04355, EC 2.3.1.179, 2.3.1.85). Catalysed by fatty acid synthase, animal type: FASN (100057311); 3-oxoacyl-[acyl-carrier-protein] synthase II: OXSM (100051475).
2. Acetoacetyl-[acp] => (3R)-3-Hydroxybutanoyl-[acyl-carrier protein]. (3R)-3-Hydroxybutanoyl-[acyl-carrier protein] + NADP+ <=> Acetoacetyl-[acp] + NADPH + H+ (R04533, EC 2.3.1.85, 1.1.1.-). Catalysed by fatty acid synthase, animal type: FASN; carbonyl reductase 4 / 3-oxoacyl-[acyl-carrier protein] reductase beta subunit: CBR4 (100061412).
3. (3R)-3-Hydroxybutanoyl-[acyl-carrier protein] => But-2-enoyl-[acyl-carrier protein]. (3R)-3-Hydroxybutanoyl-[acyl-carrier protein] <=> But-2-enoyl-[acyl-carrier protein] + H2O (R04428, EC 2.3.1.85, 4.2.1.-). Catalysed by fatty acid synthase, animal type: FASN; 3-hydroxyacyl-thioester dehydratase, animal type: HTD2 (111768318).
4. But-2-enoyl-[acyl-carrier protein] => Butyryl-[acp]. Butyryl-[acp] + NADP+ <=> But-2-enoyl-[acyl-carrier protein] + NADPH + H+ (R04430, EC 2.3.1.85, 1.3.1.-). Catalysed by fatty acid synthase, animal type: FASN; mitochondrial enoyl-[acyl-carrier protein] reductase / trans-2-enoyl-CoA reductase: MECR (100070598).
5. Butyryl-[acp] + Malonyl-[acyl-carrier protein] => 3-Oxohexanoyl-[acp]. Butyryl-[acp] + Malonyl-[acyl-carrier protein] <=> 3-Oxohexanoyl-[acp] + CO2 + Acyl-carrier protein (R04952, EC 2.3.1.179, 2.3.1.85). Catalysed by fatty acid synthase, animal type: FASN; 3-oxoacyl-[acyl-carrier-protein] synthase II: OXSM.
6. 3-Oxohexanoyl-[acp] => (3R)-3-Hydroxyhexanoyl-[acyl-carrier protein]. (3R)-3-Hydroxyhexanoyl-[acyl-carrier protein] + NADP+ <=> 3-Oxohexanoyl-[acp] + NADPH + H+ (R04953, EC 2.3.1.85, 1.1.1.-). Catalysed by fatty acid synthase, animal type: FASN; carbonyl reductase 4 / 3-oxoacyl-[acyl-carrier protein] reductase beta subunit: CBR4.
7. (3R)-3-Hydroxyhexanoyl-[acyl-carrier protein] => trans-Hex-2-enoyl-[acp]. (3R)-3-Hydroxyhexanoyl-[acyl-carrier protein] <=> trans-Hex-2-enoyl-[acp] + H2O (R04954, EC 2.3.1.85, 4.2.1.-). Catalysed by fatty acid synthase, animal type: FASN; 3-hydroxyacyl-thioester dehydratase, animal type: HTD2.
8. trans-Hex-2-enoyl-[acp] => Hexanoyl-[acp]. Hexanoyl-[acp] + NADP+ <=> trans-Hex-2-enoyl-[acp] + NADPH + H+ (R04956, EC 2.3.1.85, 1.3.1.-). Catalysed by fatty acid synthase, animal type: FASN; mitochondrial enoyl-[acyl-carrier protein] reductase / trans-2-enoyl-CoA reductase: MECR.
9. Hexanoyl-[acp] + Malonyl-[acyl-carrier protein] => 3-Oxooctanoyl-[acp]. Hexanoyl-[acp] + Malonyl-[acyl-carrier protein] <=> 3-Oxooctanoyl-[acp] + CO2 + Acyl-carrier protein (R04957, EC 2.3.1.179, 2.3.1.85). Catalysed by fatty acid synthase, animal type: FASN; 3-oxoacyl-[acyl-carrier-protein] synthase II: OXSM.
10. 3-Oxooctanoyl-[acp] => (3R)-3-Hydroxyoctanoyl-[acyl-carrier protein]. (3R)-3-Hydroxyoctanoyl-[acyl-carrier protein] + NADP+ <=> 3-Oxooctanoyl-[acp] + NADPH + H+ (R04536, EC 2.3.1.85, 1.1.1.-). Catalysed by fatty acid synthase, animal type: FASN; carbonyl reductase 4 / 3-oxoacyl-[acyl-carrier protein] reductase beta subunit: CBR4.
11. (3R)-3-Hydroxyoctanoyl-[acyl-carrier protein] => trans-Oct-2-enoyl-[acp]. (3R)-3-Hydroxyoctanoyl-[acyl-carrier protein] <=> trans-Oct-2-enoyl-[acp] + H2O (R04537, EC 2.3.1.85, 4.2.1.-). Catalysed by fatty acid synthase, animal type: FASN; 3-hydroxyacyl-thioester dehydratase, animal type: HTD2.
12. trans-Oct-2-enoyl-[acp] => Octanoyl-[acp]. Octanoyl-[acp] + NADP+ <=> trans-Oct-2-enoyl-[acp] + NADPH + H+ (R04959, EC 2.3.1.85, 1.3.1.-). Catalysed by fatty acid synthase, animal type: FASN; mitochondrial enoyl-[acyl-carrier protein] reductase / trans-2-enoyl-CoA reductase: MECR.
13. Octanoyl-[acp] + Malonyl-[acyl-carrier protein] => 3-Oxodecanoyl-[acp]. Octanoyl-[acp] + Malonyl-[acyl-carrier protein] <=> 3-Oxodecanoyl-[acp] + CO2 + Acyl-carrier protein (R04960, EC 2.3.1.179, 2.3.1.85). Catalysed by fatty acid synthase, animal type: FASN; 3-oxoacyl-[acyl-carrier-protein] synthase II: OXSM.
14. 3-Oxodecanoyl-[acp] => (3R)-3-Hydroxydecanoyl-[acyl-carrier protein]. (3R)-3-Hydroxydecanoyl-[acyl-carrier protein] + NADP+ <=> 3-Oxodecanoyl-[acp] + NADPH (R04534, EC 2.3.1.85, 1.1.1.-). Catalysed by fatty acid synthase, animal type: FASN; carbonyl reductase 4 / 3-oxoacyl-[acyl-carrier protein] reductase beta subunit: CBR4.
15. (3R)-3-Hydroxydecanoyl-[acyl-carrier protein] => trans-Dec-2-enoyl-[acp]. (3R)-3-Hydroxydecanoyl-[acyl-carrier protein] <=> trans-Dec-2-enoyl-[acp] + H2O (R04535, EC 2.3.1.85, 4.2.1.-). Catalysed by fatty acid synthase, animal type: FASN; 3-hydroxyacyl-thioester dehydratase, animal type: HTD2.
16. trans-Dec-2-enoyl-[acp] => Decanoyl-[acp]. Decanoyl-[acp] + NADP+ <=> trans-Dec-2-enoyl-[acp] + NADPH + H+ (R04962, EC 2.3.1.85, 1.3.1.-). Catalysed by fatty acid synthase, animal type: FASN; mitochondrial enoyl-[acyl-carrier protein] reductase / trans-2-enoyl-CoA reductase: MECR.
17. Decanoyl-[acp] + Malonyl-[acyl-carrier protein] => 3-Oxododecanoyl-[acp]. Decanoyl-[acp] + Malonyl-[acyl-carrier protein] <=> 3-Oxododecanoyl-[acp] + CO2 + Acyl-carrier protein (R04963, EC 2.3.1.179, 2.3.1.85). Catalysed by fatty acid synthase, animal type: FASN; 3-oxoacyl-[acyl-carrier-protein] synthase II: OXSM.
18. 3-Oxododecanoyl-[acp] => (3R)-3-Hydroxydodecanoyl-[acyl-carrier protein]. (3R)-3-Hydroxydodecanoyl-[acyl-carrier protein] + NADP+ <=> 3-Oxododecanoyl-[acp] + NADPH + H+ (R04964, EC 2.3.1.85, 1.1.1.-). Catalysed by fatty acid synthase, animal type: FASN; carbonyl reductase 4 / 3-oxoacyl-[acyl-carrier protein] reductase beta subunit: CBR4.
19. (3R)-3-Hydroxydodecanoyl-[acyl-carrier protein] => trans-Dodec-2-enoyl-[acp]. (3R)-3-Hydroxydodecanoyl-[acyl-carrier protein] <=> trans-Dodec-2-enoyl-[acp] + H2O (R04965, EC 2.3.1.85, 4.2.1.-). Catalysed by fatty acid synthase, animal type: FASN; 3-hydroxyacyl-thioester dehydratase, animal type: HTD2.
20. trans-Dodec-2-enoyl-[acp] => Dodecanoyl-[acyl-carrier protein]. Dodecanoyl-[acyl-carrier protein] + NADP+ <=> trans-Dodec-2-enoyl-[acp] + NADPH + H+ (R04725, EC 2.3.1.85, 1.3.1.-). Catalysed by fatty acid synthase, animal type: FASN; mitochondrial enoyl-[acyl-carrier protein] reductase / trans-2-enoyl-CoA reductase: MECR.
21. Dodecanoyl-[acyl-carrier protein] + Malonyl-[acyl-carrier protein] => 3-Oxotetradecanoyl-[acp]. Dodecanoyl-[acyl-carrier protein] + Malonyl-[acyl-carrier protein] <=> 3-Oxotetradecanoyl-[acp] + CO2 + Acyl-carrier protein (R04726, EC 2.3.1.179, 2.3.1.85). Catalysed by fatty acid synthase, animal type: FASN; 3-oxoacyl-[acyl-carrier-protein] synthase II: OXSM.
22. 3-Oxotetradecanoyl-[acp] => (3R)-3-Hydroxytetradecanoyl-[acyl-carrier protein]. (3R)-3-Hydroxytetradecanoyl-[acyl-carrier protein] + NADP+ <=> 3-Oxotetradecanoyl-[acp] + NADPH + H+ (R04566, EC 2.3.1.85, 1.1.1.-). Catalysed by fatty acid synthase, animal type: FASN; carbonyl reductase 4 / 3-oxoacyl-[acyl-carrier protein] reductase beta subunit: CBR4.
23. (3R)-3-Hydroxytetradecanoyl-[acyl-carrier protein] => trans-Tetradec-2-enoyl-[acp]. (3R)-3-Hydroxytetradecanoyl-[acyl-carrier protein] <=> trans-Tetradec-2-enoyl-[acp] + H2O (R04568, EC 2.3.1.85, 4.2.1.-). Catalysed by fatty acid synthase, animal type: FASN; 3-hydroxyacyl-thioester dehydratase, animal type: HTD2.
24. trans-Tetradec-2-enoyl-[acp] => Tetradecanoyl-[acp]. Tetradecanoyl-[acp] + NADP+ <=> trans-Tetradec-2-enoyl-[acp] + NADPH + H+ (R04967, EC 2.3.1.85, 1.3.1.-). Catalysed by fatty acid synthase, animal type: FASN; mitochondrial enoyl-[acyl-carrier protein] reductase / trans-2-enoyl-CoA reductase: MECR.
25. Tetradecanoyl-[acp] + Malonyl-[acyl-carrier protein] => 3-Oxohexadecanoyl-[acp]. Tetradecanoyl-[acp] + Malonyl-[acyl-carrier protein] <=> 3-Oxohexadecanoyl-[acp] + CO2 + Acyl-carrier protein (R04968, EC 2.3.1.179, 2.3.1.85). Catalysed by fatty acid synthase, animal type: FASN; 3-oxoacyl-[acyl-carrier-protein] synthase II: OXSM.
26. 3-Oxohexadecanoyl-[acp] => (3R)-3-Hydroxypalmitoyl-[acyl-carrier protein]. (3R)-3-Hydroxypalmitoyl-[acyl-carrier protein] + NADP+ <=> 3-Oxohexadecanoyl-[acp] + NADPH + H+ (R04543, EC 2.3.1.85, 1.1.1.-). Catalysed by fatty acid synthase, animal type: FASN; carbonyl reductase 4 / 3-oxoacyl-[acyl-carrier protein] reductase beta subunit: CBR4.
27. (3R)-3-Hydroxypalmitoyl-[acyl-carrier protein] => trans-Hexadec-2-enoyl-[acp]. (3R)-3-Hydroxypalmitoyl-[acyl-carrier protein] <=> trans-Hexadec-2-enoyl-[acp] + H2O (R04544, EC 2.3.1.85, 4.2.1.-). Catalysed by fatty acid synthase, animal type: FASN; 3-hydroxyacyl-thioester dehydratase, animal type: HTD2.
28. trans-Hexadec-2-enoyl-[acp] => Hexadecanoyl-[acp]. Hexadecanoyl-[acp] + NADP+ <=> trans-Hexadec-2-enoyl-[acp] + NADPH + H+ (R04970, EC 2.3.1.85, 1.3.1.-). Catalysed by fatty acid synthase, animal type: FASN; mitochondrial enoyl-[acyl-carrier protein] reductase / trans-2-enoyl-CoA reductase: MECR.

## Reaction sequence 2
1. Palmitoyl-CoA => trans-Hexadec-2-enoyl-CoA. Palmitoyl-CoA + FAD <=> trans-Hexadec-2-enoyl-CoA + FADH2 (R01279, EC 1.3.3.6, 1.3.8.7, 1.3.8.8, 1.3.8.9). Catalysed by acyl-CoA oxidase: ACOX1 (100051466), ACOX3 (100056690); acyl-CoA dehydrogenase: ACADM (100067343); long-chain-acyl-CoA dehydrogenase: ACADL (100066893); very long chain acyl-CoA dehydrogenase: ACADVL (100061583).
2. trans-Hexadec-2-enoyl-CoA <=> (S)-3-Hydroxyhexadecanoyl-CoA. (S)-3-Hydroxyhexadecanoyl-CoA <=> trans-Hexadec-2-enoyl-CoA + H2O (R04738, EC 4.2.1.17). Catalysed by enoyl-CoA hydratase: ECHS1 (100066748); enoyl-CoA hydratase / 3-hydroxyacyl-CoA dehydrogenase / 3,2-trans-enoyl-CoA isomerase: EHHADH (100067714); enoyl-CoA hydratase / long-chain 3-hydroxyacyl-CoA dehydrogenase: HADHA (100071381).
3. (S)-3-Hydroxyhexadecanoyl-CoA <=> 3-Oxopalmitoyl-CoA. (S)-3-Hydroxyhexadecanoyl-CoA + NAD+ <=> 3-Oxopalmitoyl-CoA + NADH + H+ (R04737, EC 1.1.1.211, 1.1.1.35). Catalysed by 3-hydroxyacyl-CoA dehydrogenase: HADH (100072956); enoyl-CoA hydratase / 3-hydroxyacyl-CoA dehydrogenase / 3,2-trans-enoyl-CoA isomerase: EHHADH; enoyl-CoA hydratase / long-chain 3-hydroxyacyl-CoA dehydrogenase: HADHA.
4. 3-Oxopalmitoyl-CoA <=> Tetradecanoyl-CoA + Acetyl-CoA. Tetradecanoyl-CoA + Acetyl-CoA <=> CoA + 3-Oxopalmitoyl-CoA (R03991, EC 2.3.1.16). Catalysed by acetyl-CoA acyltransferase 2: ACAA2 (100069345); acetyl-CoA acyltransferase: HADHB (100071371); acetyl-CoA acyltransferase 1: ACAA1 (100050082).
5. Tetradecanoyl-CoA => trans-Tetradec-2-enoyl-CoA. Tetradecanoyl-CoA + FAD <=> trans-Tetradec-2-enoyl-CoA + FADH2 (R03990, EC 1.3.3.6, 1.3.8.7, 1.3.8.8, 1.3.8.9). Catalysed by acyl-CoA oxidase: ACOX1, ACOX3; acyl-CoA dehydrogenase: ACADM; long-chain-acyl-CoA dehydrogenase: ACADL; very long chain acyl-CoA dehydrogenase: ACADVL.
6. trans-Tetradec-2-enoyl-CoA <=> (S)-3-Hydroxytetradecanoyl-CoA. (S)-3-Hydroxytetradecanoyl-CoA <=> trans-Tetradec-2-enoyl-CoA + H2O (R04740, EC 4.2.1.17). Catalysed by enoyl-CoA hydratase: ECHS1; enoyl-CoA hydratase / 3-hydroxyacyl-CoA dehydrogenase / 3,2-trans-enoyl-CoA isomerase: EHHADH; enoyl-CoA hydratase / long-chain 3-hydroxyacyl-CoA dehydrogenase: HADHA.
7. (S)-3-Hydroxytetradecanoyl-CoA <=> 3-Oxotetradecanoyl-CoA. (S)-3-Hydroxytetradecanoyl-CoA + NAD+ <=> 3-Oxotetradecanoyl-CoA + NADH (R04739, EC 1.1.1.211, 1.1.1.35). Catalysed by 3-hydroxyacyl-CoA dehydrogenase: HADH; enoyl-CoA hydratase / 3-hydroxyacyl-CoA dehydrogenase / 3,2-trans-enoyl-CoA isomerase: EHHADH; enoyl-CoA hydratase / long-chain 3-hydroxyacyl-CoA dehydrogenase: HADHA.
8. 3-Oxotetradecanoyl-CoA <=> Lauroyl-CoA + Acetyl-CoA. Lauroyl-CoA + Acetyl-CoA <=> CoA + 3-Oxotetradecanoyl-CoA (R03858, EC 2.3.1.16). Catalysed by acetyl-CoA acyltransferase 2: ACAA2; acetyl-CoA acyltransferase: HADHB; acetyl-CoA acyltransferase 1: ACAA1.
9. Lauroyl-CoA => 2-trans-Dodecenoyl-CoA. Lauroyl-CoA + FAD <=> 2-trans-Dodecenoyl-CoA + FADH2 (R03857, EC 1.3.3.6, 1.3.8.7, 1.3.8.8). Catalysed by acyl-CoA oxidase: ACOX1, ACOX3; acyl-CoA dehydrogenase: ACADM; long-chain-acyl-CoA dehydrogenase: ACADL.
10. 2-trans-Dodecenoyl-CoA <=> (S)-3-Hydroxydodecanoyl-CoA. (S)-3-Hydroxydodecanoyl-CoA <=> 2-trans-Dodecenoyl-CoA + H2O (R04170, EC 4.2.1.17). Catalysed by enoyl-CoA hydratase: ECHS1; enoyl-CoA hydratase / 3-hydroxyacyl-CoA dehydrogenase / 3,2-trans-enoyl-CoA isomerase: EHHADH; enoyl-CoA hydratase / long-chain 3-hydroxyacyl-CoA dehydrogenase: HADHA.
11. (S)-3-Hydroxydodecanoyl-CoA <=> 3-Oxododecanoyl-CoA. (S)-3-Hydroxydodecanoyl-CoA + NAD+ <=> 3-Oxododecanoyl-CoA + NADH + H+ (R04741, EC 1.1.1.211, 1.1.1.35). Catalysed by 3-hydroxyacyl-CoA dehydrogenase: HADH; enoyl-CoA hydratase / 3-hydroxyacyl-CoA dehydrogenase / 3,2-trans-enoyl-CoA isomerase: EHHADH; enoyl-CoA hydratase / long-chain 3-hydroxyacyl-CoA dehydrogenase: HADHA.
12. 3-Oxododecanoyl-CoA <=> Decanoyl-CoA + Acetyl-CoA. Decanoyl-CoA + Acetyl-CoA <=> CoA + 3-Oxododecanoyl-CoA (R04742, EC 2.3.1.16). Catalysed by acetyl-CoA acyltransferase 2: ACAA2; acetyl-CoA acyltransferase: HADHB; acetyl-CoA acyltransferase 1: ACAA1.
13. Decanoyl-CoA => trans-Dec-2-enoyl-CoA. Decanoyl-CoA + FAD <=> trans-Dec-2-enoyl-CoA + FADH2 (R04754, EC 1.3.3.6, 1.3.8.7, 1.3.8.8). Catalysed by acyl-CoA oxidase: ACOX1, ACOX3; acyl-CoA dehydrogenase: ACADM; long-chain-acyl-CoA dehydrogenase: ACADL.
14. trans-Dec-2-enoyl-CoA <=> (S)-Hydroxydecanoyl-CoA. (S)-Hydroxydecanoyl-CoA <=> trans-Dec-2-enoyl-CoA + H2O (R04744, EC 4.2.1.17). Catalysed by enoyl-CoA hydratase: ECHS1; enoyl-CoA hydratase / 3-hydroxyacyl-CoA dehydrogenase / 3,2-trans-enoyl-CoA isomerase: EHHADH; enoyl-CoA hydratase / long-chain 3-hydroxyacyl-CoA dehydrogenase: HADHA.
15. (S)-Hydroxydecanoyl-CoA <=> 3-Oxodecanoyl-CoA. (S)-Hydroxydecanoyl-CoA + NAD+ <=> 3-Oxodecanoyl-CoA + NADH + H+ (R04743, EC 1.1.1.211, 1.1.1.35). Catalysed by 3-hydroxyacyl-CoA dehydrogenase: HADH; enoyl-CoA hydratase / 3-hydroxyacyl-CoA dehydrogenase / 3,2-trans-enoyl-CoA isomerase: EHHADH; enoyl-CoA hydratase / long-chain 3-hydroxyacyl-CoA dehydrogenase: HADHA.
16. 3-Oxodecanoyl-CoA <=> Octanoyl-CoA + Acetyl-CoA. Octanoyl-CoA + Acetyl-CoA <=> CoA + 3-Oxodecanoyl-CoA (R03778, EC 2.3.1.16). Catalysed by acetyl-CoA acyltransferase 2: ACAA2; acetyl-CoA acyltransferase: HADHB; acetyl-CoA acyltransferase 1: ACAA1.
17. Octanoyl-CoA => trans-Oct-2-enoyl-CoA. Octanoyl-CoA + FAD <=> trans-Oct-2-enoyl-CoA + FADH2 (R03777, EC 1.3.3.6, 1.3.8.7, 1.3.8.8). Catalysed by acyl-CoA oxidase: ACOX1, ACOX3; acyl-CoA dehydrogenase: ACADM; long-chain-acyl-CoA dehydrogenase: ACADL.
18. trans-Oct-2-enoyl-CoA <=> (S)-3-Hydroxyoctanoyl-CoA. (S)-3-Hydroxyoctanoyl-CoA <=> trans-Oct-2-enoyl-CoA + H2O (R04746, EC 4.2.1.17). Catalysed by enoyl-CoA hydratase: ECHS1; enoyl-CoA hydratase / 3-hydroxyacyl-CoA dehydrogenase / 3,2-trans-enoyl-CoA isomerase: EHHADH; enoyl-CoA hydratase / long-chain 3-hydroxyacyl-CoA dehydrogenase: HADHA.
19. (S)-3-Hydroxyoctanoyl-CoA <=> 3-Oxooctanoyl-CoA. (S)-3-Hydroxyoctanoyl-CoA + NAD+ <=> 3-Oxooctanoyl-CoA + NADH + H+ (R04745, EC 1.1.1.211, 1.1.1.35). Catalysed by 3-hydroxyacyl-CoA dehydrogenase: HADH; enoyl-CoA hydratase / 3-hydroxyacyl-CoA dehydrogenase / 3,2-trans-enoyl-CoA isomerase: EHHADH; enoyl-CoA hydratase / long-chain 3-hydroxyacyl-CoA dehydrogenase: HADHA.
20. 3-Oxooctanoyl-CoA <=> Hexanoyl-CoA + Acetyl-CoA. Hexanoyl-CoA + Acetyl-CoA <=> CoA + 3-Oxooctanoyl-CoA (R04747, EC 2.3.1.16). Catalysed by acetyl-CoA acyltransferase 2: ACAA2; acetyl-CoA acyltransferase: HADHB; acetyl-CoA acyltransferase 1: ACAA1.
21. Hexanoyl-CoA => trans-Hex-2-enoyl-CoA. Hexanoyl-CoA + FAD <=> trans-Hex-2-enoyl-CoA + FADH2 (R04751, EC 1.3.3.6, 1.3.8.1, 1.3.8.5, 1.3.8.7, 1.3.8.8). Catalysed by acyl-CoA oxidase: ACOX1, ACOX3; butyryl-CoA dehydrogenase: ACADS (100147113); acyl-CoA dehydrogenase: ACADM; long-chain-acyl-CoA dehydrogenase: ACADL; short-chain 2-methylacyl-CoA dehydrogenase: ACADSB (100057998).
22. trans-Hex-2-enoyl-CoA <=> (S)-Hydroxyhexanoyl-CoA. (S)-Hydroxyhexanoyl-CoA <=> trans-Hex-2-enoyl-CoA + H2O (R04749, EC 4.2.1.17). Catalysed by enoyl-CoA hydratase: ECHS1; enoyl-CoA hydratase / 3-hydroxyacyl-CoA dehydrogenase / 3,2-trans-enoyl-CoA isomerase: EHHADH; enoyl-CoA hydratase / long-chain 3-hydroxyacyl-CoA dehydrogenase: HADHA.
23. (S)-Hydroxyhexanoyl-CoA <=> 3-Oxohexanoyl-CoA. (S)-Hydroxyhexanoyl-CoA + NAD+ <=> 3-Oxohexanoyl-CoA + NADH + H+ (R04748, EC 1.1.1.211, 1.1.1.35). Catalysed by 3-hydroxyacyl-CoA dehydrogenase: HADH; enoyl-CoA hydratase / 3-hydroxyacyl-CoA dehydrogenase / 3,2-trans-enoyl-CoA isomerase: EHHADH; enoyl-CoA hydratase / long-chain 3-hydroxyacyl-CoA dehydrogenase: HADHA.
24. 3-Oxohexanoyl-CoA <=> Butanoyl-CoA + Acetyl-CoA. Acetyl-CoA + Butanoyl-CoA <=> CoA + 3-Oxohexanoyl-CoA (R01177, EC 2.3.1.16, 2.3.1.9). Catalysed by acetyl-CoA C-acetyltransferase: ACAT2 (100058892), ACAT1 (100069718); acetyl-CoA acyltransferase 2: ACAA2; acetyl-CoA acyltransferase: HADHB; acetyl-CoA acyltransferase 1: ACAA1.

Name of this pathway: Fatty acid metabolism - Equus caballus (horse)
KEGG pathway ecb01212
Class: Pathway map
